Organism: Homo sapiens
Category: Metabolic

## Summary
A triglyceride (TG, triacylglycerol, TAG, or triacylglyceride) is an ester derived from glycerol and three fatty acids. Triglycerides are the main constituents of body fat in humans and other animals, as well as vegetable fat. They are also present in the blood to enable the bidirectional transference of adipose fat and blood glucose from the liver, and are a major component of human skin oils. (Wikipedia) De novo biosynthesis of triglycerides is also known as the phosphatidic acid pathway, and it is mainly associated with the liver and adipose tissue. All membrane-localized enzymes are coloured dark green in the image. First, dihydroxyacetone phosphate (or glycerone phosphate) from glycolysis is used by the cytosolic enzyme glycerol-3-phosphate dehydrogenase [NAD(+)] to synthesize sn-glycerol 3-phosphate. Second, the mitochondrial outer membrane enzyme glycerol-3-phosphate acyltransferase esterifies an acyl-group to the sn-1 position of sn-glycerol 3-phosphate to form 1-acyl-sn-glycerol 3-phosphate (lysophosphatidic acid or LPA). The next three steps are localized to the endoplasmic reticulum membrane. The enzyme 1-acyl-sn-glycerol-3-phosphate acyltransferase converts LPA into phosphatidic acid (1,2-diacyl-sn-glycerol 3-phosphate) by esterifying an acyl-group to the sn-2 position of the glycerol backbone. Next, magnesium-dependent phosphatidate phosphatase catalyzes the conversion of phosphatidic acid into diacylglycerol. Last, the enzyme diacylglycerol O-acyltransferase synthesizes triacylglycerol from diacylglycerol and a fatty acyl-CoA.

## Reactions
1. NADH + Dihydroxyacetone phosphate + Hydrogen Ion => NAD + Glycerol 3-phosphate; enzyme: Glycerol-3-phosphate dehydrogenase [NAD(+)], cytoplasmic (GPD1)
2. Isoeicosanoyl-CoA + Glycerol 3-phosphate => Coenzyme A + LPA(i-20:0/0:0); enzyme: Glycerol-3-phosphate acyltransferase 1, mitochondrial (GPAM)
3. LPA(i-20:0/0:0) + Nonadecanoyl-CoA => Coenzyme A + PA(i-20:0/19:0); enzyme: 1-acyl-sn-glycerol-3-phosphate acyltransferase alpha (AGPAT1)
4. PA(i-20:0/19:0) + Water => DG(i-20:0/19:0/0:0) + Phosphate; enzyme: Phosphatidate phosphatase LPIN1 (LPIN1)
5. Isononadecanoyl-CoA + DG(i-20:0/19:0/0:0) => Coenzyme A + TG(i-20:0/19:0/i-19:0); enzyme: Diacylglycerol O-acyltransferase 1 (DGAT1)

## Linked pathways
Glycolysis via Dihydroxyacetone phosphate

## Proteins
Glycerol-3-phosphate acyltransferase 1, mitochondrial (GPAM, Q9HCL2); Glycerol-3-phosphate dehydrogenase [NAD(+)], cytoplasmic (GPD1, P21695); 1-acyl-sn-glycerol-3-phosphate acyltransferase alpha (AGPAT1, Q99943); Diacylglycerol O-acyltransferase 1 (DGAT1, O75907); Phosphatidate phosphatase LPIN1 (LPIN1, Q14693)

## Metabolites
Coenzyme A; DG(i-20:0/19:0/0:0); Dihydroxyacetone phosphate; Glycerol 3-phosphate; Hydrogen Ion; Isoeicosanoyl-CoA; Isononadecanoyl-CoA; LPA(i-20:0/0:0); NAD; NADH; Nonadecanoyl-CoA; PA(i-20:0/19:0); Phosphate; TG(i-20:0/19:0/i-19:0); Water

## References
PMID 18238778, PMID 21873652, PMID 16214399, PMID 8944226, PMID 24549054, PMID 7772607, PMID 14702039, PMID 17974005

Pathway: De Novo Triacylglycerol Biosynthesis TG(i-20:0/19:0/i-19:0) (SMP0040094, PW040998)